NT5013 (franciscozorrilla/melanie_screen_GEMs): Fatty Acid Metabolism
Organism: an organism or community that the file does not name
7 reactions and 1 gene.
The model file names no subsystems; reactions are grouped by the subsystem or pathway that their identifiers have in BiGG, VMH, KEGG or MetaCyc, so a group may be only a fragment of its pathway.

1. Fatty acid oxidation (tetradecanoate)
   ATP + 7 CoA + 6 FAD + 6 H2O + 6 NAD+ + Tetradecanoate (n-C14:0) -> 7 Acetyl-CoA + AMP + 6 FADH2 + 6 H+ + 6 NADH + Diphosphate  (cytosol)
   Genes: NZ_CABKNR010000011_1_107

2. FAO10
   ATP + 9 CoA + 7 FAD + 8 H2O + 8 NAD+ + Octadecenoate (n-C18:1) -> 9 Acetyl-CoA + AMP + 7 FADH2 + 8 H+ + 8 NADH + Diphosphate  (cytosol)

3. PLIPA1E160, EC 3.1.1.32
   H2O + Phosphatidylethanolamine (dihexadecanoyl, n-C16:0) -> 2-Acyl-sn-glycero-3-phosphoethanolamine (n-C16:0) + H+ + Hexadecanoate (n-C16:0)  (cytosol)

4. Fatty acid oxidation (n-C16:0)
   ATP + 8 CoA + 7 FAD + 7 H2O + Hexadecanoate (n-C16:0) + 7 NAD+ -> 8 Acetyl-CoA + AMP + 7 FADH2 + 7 H+ + 7 NADH + Diphosphate  (cytosol)
   Genes: NZ_CABKNR010000011_1_107

5. PLIPA1E180, EC 3.1.1.32
   H2O + Phosphatidylethanolamine (dioctadecanoyl, n-C18:0) -> 2-Acyl-sn-glycero-3-phosphoethanolamine (n-C18:0) + H+ + Octadecanoate (n-C18:0)  (cytosol)

6. Fatty acid oxidation (octadecanoate)
   ATP + 9 CoA + 8 FAD + 8 H2O + 8 NAD+ + Octadecanoate (n-C18:0) -> 9 Acetyl-CoA + AMP + 8 FADH2 + 8 H+ + 8 NADH + Diphosphate  (cytosol)
   Genes: NZ_CABKNR010000011_1_107

7. FAS200
   3 H+ + Malonyl-CoA + 2 NADPH + Octadecanoate (n-C18:0) -> CO2 + CoA + H2O + 2 NADP+ + Arachidic acid  (cytosol)